Pathway: Viral life cycle - HIV-1 - Idiomarina sp. OT37-5b
KEGG pathway idt03250
Organism: Idiomarina sp. OT37-5b (Prokaryotes > Bacteria > other Gammaproteobacteria > Idiomarina)
Derived from the reference map by orthology, which does not show that the pathway is active here.
Only part of this genome's gene assignments is listed here.
Class: Genetic Information Processing > Information processing in viruses

Genes:
  C5610_09235: peptidylprolyl isomerase [K03767; EC 5.2.1.8]
